A KEGG organism pathway
Organism: Microbacterium caowuchunii (Prokaryotes > Bacteria > Actinomycetota > Microbacterium)
The steps and any description are KEGG's general ones. This genome's genes are matched to them by orthology.

Reaction sequence 1:
Step 1: Pyruvate => (S)-2-Acetolactate. (S)-2-Acetolactate + CO2 <=> 2 Pyruvate (R00226, EC 2.2.1.6). Catalysed by acetolactate synthase I/II/III large subunit: F6J84_06315, F6J84_11765; acetolactate synthase I/III small subunit: ilvN (F6J84_06320).
Step 2: (S)-2-Acetolactate <=> 3-Hydroxy-3-methyl-2-oxobutanoic acid (R05071, EC 1.1.1.86). Catalysed by ketol-acid reductoisomerase: ilvC (F6J84_06325).
Step 3: 3-Hydroxy-3-methyl-2-oxobutanoic acid => (R)-2,3-Dihydroxy-3-methylbutanoate. (R)-2,3-Dihydroxy-3-methylbutanoate + NADP+ <=> 3-Hydroxy-3-methyl-2-oxobutanoic acid + NADPH + H+ (R04440, EC 1.1.1.86). Catalysed by ketol-acid reductoisomerase: ilvC.
Alternative to steps 2-3: (S)-2-Acetolactate => (R)-2,3-Dihydroxy-3-methylbutanoate. (R)-2,3-Dihydroxy-3-methylbutanoate + NADP+ <=> (S)-2-Acetolactate + NADPH + H+ (R04439, EC 1.1.1.86). Catalysed by ketol-acid reductoisomerase: ilvC.
Step 4: (R)-2,3-Dihydroxy-3-methylbutanoate => 3-Methyl-2-oxobutanoic acid. (R)-2,3-Dihydroxy-3-methylbutanoate <=> 3-Methyl-2-oxobutanoic acid + H2O (R04441, EC 4.2.1.9). Catalysed by dihydroxy-acid dehydratase: ilvD (F6J84_06310), F6J84_13300.
Step 5: 3-Methyl-2-oxobutanoic acid <=> L-Valine. L-Valine + 2-Oxoglutarate <=> 3-Methyl-2-oxobutanoic acid + L-Glutamate (R01214, EC 2.6.1.42). Catalysed by branched-chain amino acid aminotransferase: F6J84_06360.
Step 6: New starting compound: 2-Oxobutanoate => (S)-2-Aceto-2-hydroxybutanoate. Pyruvate + 2-Oxobutanoate <=> (S)-2-Aceto-2-hydroxybutanoate + CO2 (R08648, EC 2.2.1.6). Catalysed by acetolactate synthase I/II/III large subunit: F6J84_06315, F6J84_11765; acetolactate synthase I/III small subunit: ilvN.
Step 7: (S)-2-Aceto-2-hydroxybutanoate <=> (R)-3-Hydroxy-3-methyl-2-oxopentanoate (R05069, EC 1.1.1.86). Catalysed by ketol-acid reductoisomerase: ilvC.
Step 8: (R)-3-Hydroxy-3-methyl-2-oxopentanoate => (R)-2,3-Dihydroxy-3-methylpentanoate. (R)-2,3-Dihydroxy-3-methylpentanoate + NADP+ <=> (R)-3-Hydroxy-3-methyl-2-oxopentanoate + NADPH + H+ (R05068, EC 1.1.1.86). Catalysed by ketol-acid reductoisomerase: ilvC.
Step 9: (R)-2,3-Dihydroxy-3-methylpentanoate => (S)-3-Methyl-2-oxopentanoic acid. (R)-2,3-Dihydroxy-3-methylpentanoate <=> (S)-3-Methyl-2-oxopentanoic acid + H2O (R05070, EC 4.2.1.9). Catalysed by dihydroxy-acid dehydratase: ilvD, F6J84_13300.
Step 10: (S)-3-Methyl-2-oxopentanoic acid <=> L-Isoleucine. L-Isoleucine + 2-Oxoglutarate <=> (S)-3-Methyl-2-oxopentanoic acid + L-Glutamate (R02199, EC 2.6.1.42). Catalysed by branched-chain amino acid aminotransferase: F6J84_06360.

Reaction sequence 2:
Step 1: Oxaloacetate + Acetyl-CoA => Citrate. Citrate + CoA <=> Acetyl-CoA + H2O + Oxaloacetate (R00351, EC 2.3.3.1, 2.3.3.5). Catalysed by citrate synthase: F6J84_05655; 2-methylcitrate synthase: F6J84_13540.
Step 2: Citrate => Isocitrate. Citrate <=> cis-Aconitate + H2O (R01325, EC 4.2.1.3). Catalysed by aconitate hydratase A / 2-methylisocitrate dehydratase: F6J84_08185. Then: Isocitrate <=> cis-Aconitate + H2O (R01900, EC 4.2.1.3). Catalysed by aconitate hydratase A / 2-methylisocitrate dehydratase: F6J84_08185. Alternatively: Citrate <=> Isocitrate (R01324, EC 4.2.1.3). Catalysed by aconitate hydratase A / 2-methylisocitrate dehydratase: F6J84_08185.
Step 3: Isocitrate => 2-Oxoglutarate. Isocitrate + NADP+ <=> Oxalosuccinate + NADPH + H+ (R01899, EC 1.1.1.42). Catalysed by isocitrate dehydrogenase: F6J84_11845. Then: Oxalosuccinate <=> 2-Oxoglutarate + CO2 (R00268, EC 1.1.1.42). Catalysed by isocitrate dehydrogenase: F6J84_11845. Alternatively: Isocitrate + NADP+ <=> 2-Oxoglutarate + CO2 + NADPH + H+ (R00267, EC 1.1.1.42). Catalysed by isocitrate dehydrogenase: F6J84_11845.

Reaction sequence 3:
Step 1: L-Glutamate => N-Acetyl-L-glutamate. Acetyl-CoA + L-Glutamate <=> CoA + N-Acetyl-L-glutamate (R00259, EC 2.3.1.1). Catalysed by amino-acid N-acetyltransferase: F6J84_01250; glutamate N-acetyltransferase / amino-acid N-acetyltransferase: argJ (F6J84_09985).
Step 2: N-Acetyl-L-glutamate => N-Acetyl-L-glutamate 5-phosphate. ATP + N-Acetyl-L-glutamate <=> ADP + N-Acetyl-L-glutamate 5-phosphate (R02649, EC 2.7.2.8). Catalysed by acetylglutamate kinase: argB (F6J84_09980).
Step 3: N-Acetyl-L-glutamate 5-phosphate => N-Acetyl-L-glutamate 5-semialdehyde. N-Acetyl-L-glutamate 5-semialdehyde + Orthophosphate + NADP+ <=> N-Acetyl-L-glutamate 5-phosphate + NADPH + H+ (R03443, EC 1.2.1.38). Catalysed by N-acetyl-gamma-glutamyl-phosphate reductase: F6J84_09990.
Step 4: N-Acetyl-L-glutamate 5-semialdehyde => N-Acetylornithine. N-Acetylornithine + 2-Oxoglutarate <=> N-Acetyl-L-glutamate 5-semialdehyde + L-Glutamate (R02283, EC 2.6.1.11). Catalysed by acetylornithine/N-succinyldiaminopimelate aminotransferase: F6J84_09975.
Step 5: N-Acetylornithine => L-Ornithine. N-Acetylornithine + L-Glutamate <=> L-Ornithine + N-Acetyl-L-glutamate (R02282, EC 2.3.1.35). Catalysed by glutamate N-acetyltransferase / amino-acid N-acetyltransferase: argJ.

Reaction sequence 4:
Step 1: 3-Methyl-2-oxobutanoic acid + Acetyl-CoA => alpha-Isopropylmalate. alpha-Isopropylmalate + CoA <=> Acetyl-CoA + 3-Methyl-2-oxobutanoic acid + H2O (R01213, EC 2.3.3.13). Catalysed by 2-isopropylmalate synthase: leuA (F6J84_08535).
Step 2: alpha-Isopropylmalate => (2R,3S)-3-Isopropylmalate. alpha-Isopropylmalate <=> 2-Isopropylmaleate + H2O (R03968, EC 4.2.1.33). Catalysed by 3-isopropylmalate/(R)-2-methylmalate dehydratase large subunit: leuC (F6J84_06640); 3-isopropylmalate/(R)-2-methylmalate dehydratase small subunit: leuD (F6J84_06645). Then: (2R,3S)-3-Isopropylmalate <=> 2-Isopropylmaleate + H2O (R04001, EC 4.2.1.33). Catalysed by 3-isopropylmalate/(R)-2-methylmalate dehydratase large subunit: leuC; 3-isopropylmalate/(R)-2-methylmalate dehydratase small subunit: leuD.
Step 3: (2R,3S)-3-Isopropylmalate => 4-Methyl-2-oxopentanoate. (2R,3S)-3-Isopropylmalate + NAD+ <=> (2S)-2-Isopropyl-3-oxosuccinate + NADH + H+ (R04426, EC 1.1.1.85). Catalysed by 3-isopropylmalate dehydrogenase: F6J84_06355. Then: 4-Methyl-2-oxopentanoate + CO2 <=> (2S)-2-Isopropyl-3-oxosuccinate (R01652). Non-enzymatic.

Reaction sequence 5 (genes listed for only part of it):
Step 1: Pyruvate => (R)-2-Methylmalate. Reaction R07399. No gene is listed for this step.
Step 2: (R)-2-Methylmalate => 2-Methylmaleate. (R)-2-Methylmalate <=> 2-Methylmaleate + H2O (R03896, EC 4.2.1.35). Catalysed by 3-isopropylmalate/(R)-2-methylmalate dehydratase large subunit: leuC; 3-isopropylmalate/(R)-2-methylmalate dehydratase small subunit: leuD.
Step 3: 2-Methylmaleate => D-erythro-3-Methylmalate. 2-Methylmaleate + H2O <=> D-erythro-3-Methylmalate (R03898, EC 4.2.1.35). Catalysed by 3-isopropylmalate/(R)-2-methylmalate dehydratase large subunit: leuC; 3-isopropylmalate/(R)-2-methylmalate dehydratase small subunit: leuD.
Step 4: D-erythro-3-Methylmalate => 2-Oxobutanoate. 2-Oxobutanoate + CO2 + NADH + H+ <=> D-erythro-3-Methylmalate + NAD+ (R00994, EC 1.1.1.85). Catalysed by 3-isopropylmalate dehydrogenase: F6J84_06355.

Further reactions:
L-Aspartate => 4-Phospho-L-aspartate. ATP + L-Aspartate <=> ADP + 4-Phospho-L-aspartate (R00480, EC 2.7.2.4). Catalysed by aspartate kinase: F6J84_03725.
4-Phospho-L-aspartate => L-Aspartate 4-semialdehyde. L-Aspartate 4-semialdehyde + Orthophosphate + NADP+ <=> 4-Phospho-L-aspartate + NADPH + H+ (R02291, EC 1.2.1.11). Catalysed by aspartate-semialdehyde dehydrogenase: F6J84_03730.
2-Oxoglutarate <=> L-Glutamate. L-Alanine + 2-Oxoglutarate <=> Pyruvate + L-Glutamate (R00258, EC 2.6.1.2). Catalysed by alanine-synthesizing transaminase: F6J84_11050.
Links 2-Oxoglutarate + L-Phenylalanine and L-Glutamate + Phenylpyruvate. L-Phenylalanine + 2-Oxoglutarate <=> Phenylpyruvate + L-Glutamate (R00694, EC 2.6.1.1). Catalysed by aspartate aminotransferase: F6J84_03240.
Links 2-Oxoglutarate + L-Tyrosine and L-Glutamate + 3-(4-Hydroxyphenyl)pyruvate. L-Tyrosine + 2-Oxoglutarate <=> 3-(4-Hydroxyphenyl)pyruvate + L-Glutamate (R00734, EC 2.6.1.1). Catalysed by aspartate aminotransferase: F6J84_03240.
2-Oxoglutarate => Succinyl-CoA. 2-Oxoglutarate + CoA + NAD+ <=> Succinyl-CoA + CO2 + NADH + H+ (R08549, EC 1.2.1.105). Catalysed by dihydrolipoyl dehydrogenase: lpdA (F6J84_08275), lpdA (F6J84_09570); multifunctional 2-oxoglutarate metabolism enzyme: F6J84_10980.
2-Oxoadipate => Glutaryl-CoA. 2-Oxoadipate + CoA + NAD+ <=> Glutaryl-CoA + CO2 + NADH + H+ (R01933, EC 1.2.1.-). Catalysed by dihydrolipoyl dehydrogenase: lpdA.
Pyruvate => Acetyl-CoA. Pyruvate + CoA + NAD+ <=> Acetyl-CoA + CO2 + NADH + H+ (R00209, EC 1.2.1.104). Catalysed by dihydrolipoyl dehydrogenase: lpdA; pyruvate dehydrogenase E2 component (dihydrolipoyllysine-residue acetyltransferase): F6J84_00780, sucB (F6J84_08280).
(S)-2-Acetolactate => (R)-Acetoin. (S)-2-Acetolactate <=> (R)-Acetoin + CO2 (R02948, EC 4.1.1.5). Catalysed by acetolactate decarboxylase: budA (F6J84_08605).
3-Methyl-2-oxobutanoic acid => 2-Methylpropanoyl-CoA. 3-Methyl-2-oxobutanoic acid + CoA + NAD+ <=> 2-Methylpropanoyl-CoA + CO2 + NADH + H+ (R01210, EC 1.2.1.25). Catalysed by 2-oxoisovalerate dehydrogenase E1 component subunit alpha: F6J84_07460, F6J84_15100; 2-oxoisovalerate dehydrogenase E1 component subunit beta: F6J84_07465, F6J84_15095; dihydrolipoyl dehydrogenase: lpdA; 2-oxoisovalerate dehydrogenase E2 component (dihydrolipoyl transacylase): F6J84_07470, F6J84_15090; 2-oxoisovalerate dehydrogenase E1 component: F6J84_00775.
2-Oxobutanoate <=> (S)-2-Aminobutanoate. (S)-2-Aminobutanoate + 2-Oxoglutarate <=> 2-Oxobutanoate + L-Glutamate (R10991, EC 2.6.1.42). Catalysed by branched-chain amino acid aminotransferase: F6J84_06360.
(S)-3-Methyl-2-oxopentanoic acid => (S)-2-Methylbutanoyl-CoA. (S)-3-Methyl-2-oxopentanoic acid + CoA + NAD+ <=> (S)-2-Methylbutanoyl-CoA + CO2 + NADH + H+ (R03171, EC 1.2.1.25). Catalysed by 2-oxoisovalerate dehydrogenase E1 component subunit alpha: F6J84_07460, F6J84_15100; 2-oxoisovalerate dehydrogenase E1 component subunit beta: F6J84_07465, F6J84_15095; dihydrolipoyl dehydrogenase: lpdA; 2-oxoisovalerate dehydrogenase E2 component (dihydrolipoyl transacylase): F6J84_07470, F6J84_15090; 2-oxoisovalerate dehydrogenase E1 component: F6J84_00775.
Oxaloacetate <=> L-Aspartate. L-Aspartate + 2-Oxoglutarate <=> Oxaloacetate + L-Glutamate (R00355, EC 2.6.1.1). Catalysed by aspartate aminotransferase: F6J84_03240.
alpha-Isopropylmalate => (2R,3S)-3-Isopropylmalate. (2R,3S)-3-Isopropylmalate <=> alpha-Isopropylmalate (R10170, EC 4.2.1.33). Catalysed by 3-isopropylmalate/(R)-2-methylmalate dehydratase large subunit: leuC; 3-isopropylmalate/(R)-2-methylmalate dehydratase small subunit: leuD.
(2R,3S)-3-Isopropylmalate => 4-Methyl-2-oxopentanoate. (2R,3S)-3-Isopropylmalate + NAD+ <=> 4-Methyl-2-oxopentanoate + CO2 + NADH + H+ (R10052, EC 1.1.1.85). Catalysed by 3-isopropylmalate dehydrogenase: F6J84_06355.
4-Methyl-2-oxopentanoate <=> L-Leucine. L-Leucine + 2-Oxoglutarate <=> 4-Methyl-2-oxopentanoate + L-Glutamate (R01090, EC 2.6.1.42). Catalysed by branched-chain amino acid aminotransferase: F6J84_06360.
4-Methyl-2-oxopentanoate => 3-Methylbutanoyl-CoA. 4-Methyl-2-oxopentanoate + CoA + NAD+ <=> 3-Methylbutanoyl-CoA + CO2 + NADH + H+ (R01651, EC 1.2.1.25). Catalysed by 2-oxoisovalerate dehydrogenase E1 component subunit alpha: F6J84_07460, F6J84_15100; 2-oxoisovalerate dehydrogenase E1 component subunit beta: F6J84_07465, F6J84_15095; dihydrolipoyl dehydrogenase: lpdA; 2-oxoisovalerate dehydrogenase E2 component (dihydrolipoyl transacylase): F6J84_07470, F6J84_15090; 2-oxoisovalerate dehydrogenase E1 component: F6J84_00775.
2-(2'-Methylthio)ethylmalic acid <=> 3-(2'-Methylthio)ethylmalic acid (R08620, EC 4.2.1.170). Catalysed by 3-isopropylmalate/(R)-2-methylmalate dehydratase large subunit: leuC.
Links 2-Oxo-5-methylthiopentanoic acid and Homomethionine. 2-Oxo-5-methylthiopentanoic acid + L-Amino acid <=> Homomethionine + 2-Oxo acid (R08622, EC 2.6.1.-). Catalysed by branched-chain amino acid aminotransferase: F6J84_06360.
2-(3'-Methylthio)propylmalic acid <=> 3-(3'-Methylthio)propylmalic acid (R08624, EC 4.2.1.170). Catalysed by 3-isopropylmalate/(R)-2-methylmalate dehydratase large subunit: leuC.
Links 2-Oxo-6-methylthiohexanoic acid and Dihomomethionine. 2-Oxo-6-methylthiohexanoic acid + L-Amino acid <=> Dihomomethionine + 2-Oxo acid (R08626, EC 2.6.1.-). Catalysed by branched-chain amino acid aminotransferase: F6J84_06360.
2-(4'-Methylthio)butylmalic acid <=> 3-(4'-Methylthio)butylmalic acid (R08628, EC 4.2.1.170). Catalysed by 3-isopropylmalate/(R)-2-methylmalate dehydratase large subunit: leuC.
2-(5'-Methylthio)pentylmalic acid <=> 3-(5'-Methylthio)pentylmalic acid (R08634, EC 4.2.1.170). Catalysed by 3-isopropylmalate/(R)-2-methylmalate dehydratase large subunit: leuC.
2-(6'-Methylthio)hexylmalic acid <=> 3-(6'-Methylthio)hexylmalic acid (R08641, EC 4.2.1.170). Catalysed by 3-isopropylmalate/(R)-2-methylmalate dehydratase large subunit: leuC.
2-(7'-Methylthio)heptylmalic acid <=> 3-(7'-Methylthio)heptylmalic acid (R08645, EC 4.2.1.170). Catalysed by 3-isopropylmalate/(R)-2-methylmalate dehydratase large subunit: leuC.

Name of this pathway: 2-Oxocarboxylic acid metabolism - Microbacterium caowuchunii
KEGG pathway mcaw01210
Class: Pathway map

2-Oxocarboxylic acids, also called 2-oxo acids and alpha-keto acids, are the most elementary set of metabolites that includes pyruvate (2-oxopropanoate), 2-oxobutanoate, oxaloacetate (2-oxosuccinate) and 2-oxoglutarate. This diagram illustrates the architecture of chain extension and modification reaction modules for 2-oxocarboxylic acids. The chain extension module RM001 is a tricarboxylic pathway where acetyl-CoA derived carbon is used to extend the chain length by one. The chain modification modules RM002 (including RM032) and RM033, together with a reductive amination step (RC00006 or RC00036), generate basic and branched-chain amino acids, respectively. The modification module RM030 is used in the biosynthesis of glucosinolates, a class of plant secondary metabolites, for conversion to oxime followed by addition of thio-glucose moiety. Furthermore, the chain extension from 2-oxoadipate to 2-oxosuberate is followed by coenzyme B biosynthesis in methonogenic archaea.

Modules complete in this genome:
Valine/isoleucine biosynthesis, pyruvate => valine / 2-oxobutanoate => isoleucine (M00019)
Ornithine biosynthesis, glutamate => ornithine (M00028)
Citrate cycle, first carbon oxidation, oxaloacetate => 2-oxoglutarate (M00010)
Citrate cycle, second carbon oxidation, 2-oxoglutarate => oxaloacetate (M00011)
Leucine biosynthesis, 2-oxoisovalerate => 2-oxoisocaproate (M00432)

Related pathways:
Citrate cycle (TCA cycle); Arginine biosynthesis; Alanine, aspartate and glutamate metabolism; Glycine, serine and threonine metabolism; Cysteine and methionine metabolism; Valine, leucine and isoleucine biosynthesis; Lysine biosynthesis; Lysine degradation; Pyruvate metabolism; Propanoate metabolism; Methane metabolism
